One subsystem of AGORA2 Bacteroides caccae CL03T12C61, a genome-scale metabolic model of Bacteroides caccae CL03T12C61, version 2.01: 16 reactions and 5 genes.

reaction | equation | compartment | EC | gene rule | PMID
Beta-galactosidase, mucin-type O-glycans, extracellular, periplasmatic | F1alpha + H2O => Core 6 + D-Galactose | periplasm | - | - | -
N-acetylglucosaminidase, mucin-type O-glycans, extracellular, periplasmatic | Core 6 + H2O => Tn antigen + N-acetyl-D-glucosamine | periplasm | - | - | -
N-acetylgalactosaminidase, mucin-type O-glycans, extracellular, periplasmatic | Tn antigen + H2O => protein-linked serine or threonine residue (O-glycosylation site) + N-acetyl-D-galactosamine | periplasm | - | - | -
Beta-galactosidase, mucin-type O-glycans, extracellular, periplasmatic | Core 8 + H2O => Tn antigen + D-Galactose | periplasm | - | - | -
N-acetylgalactosaminidase, mucin-type O-glycans, extracellular, periplasmatic | Core 5 + H2O => Tn antigen + N-acetyl-D-galactosamine | periplasm | - | - | -
N-acetylgalactosaminidase, mucin-type O-glycans, extracellular, periplasmatic | Core 7 + H2O => Tn antigen + N-acetyl-D-galactosamine | periplasm | - | - | -
N-acetylglucosaminidase, mucin-type O-glycans, extracellular, periplasmatic | GlcNAc-alpha-1,4-Core 2 + H2O => N-acetyl-D-glucosamine + Core 2 | periplasm | - | - | -
N-acetylglucosaminidase, mucin-type O-glycans, extracellular, periplasmatic | Core 2 + H2O => T antigen (core 1) + N-acetyl-D-glucosamine | periplasm | - | - | -
Beta-galactosidase, mucin-type O-glycans, extracellular, periplasmatic | T antigen (core 1) + H2O => Tn antigen + D-Galactose | periplasm | - | - | -
N-acetylglucosaminidase, mucin-type O-glycans, extracellular, periplasmatic | GlcNAc-alpha-1,4-Core 1 + H2O => T antigen (core 1) + N-acetyl-D-glucosamine | periplasm | - | - | -
N-acetylglucosaminidase, mucin-type O-glycans, extracellular, periplasmatic | Core 4 + H2O => N-acetyl-D-glucosamine + Core 3 | periplasm | - | - | -
N-acetylglucosaminidase, mucin-type O-glycans, extracellular, periplasmatic | Core 3 + H2O => Tn antigen + N-acetyl-D-glucosamine | periplasm | - | - | -
Sialidase, Cytosol (Neu2) | GT1b + H2O => N-acetylneuraminate + GD1b | cytosol | - | HMPREF1061_RS18305 or INE72_RS04475 or HMPREF1061_RS06305 or INE72_RS11195 or HMPREF1061_RS18220 | -
Sialidase, mucin-type O-glycans, extracellular, periplasmatic | H2O + sialyl-Tn antigen => Tn antigen + N-acetylneuraminate | periplasm | - | - | -
Sialidase, mucin-type O-glycans, extracellular, periplasmatic | disialyl-T antigen + H2O => N-acetylneuraminate + sialyl-T antigen | periplasm | - | - | -
Sialidase, mucin-type O-glycans, extracellular, periplasmatic | H2O + sialyl-T antigen => T antigen (core 1) + N-acetylneuraminate | periplasm | - | - | -

Subsystem: O-glycan degradation